Pathway: Nitrogen cycle - Yersinia enterocolitica 2516-87
KEGG pathway yet01310
Organism: Yersinia enterocolitica 2516-87 (Prokaryotes > Bacteria > Enterobacteria > Yersinia)
Genes are placed on KEGG's reference pathway by orthology. The organism may not use every step.
Class: Pathway map

[Dissimilatory nitrate reduction, nitrate => ammonia (module M00530, complete in this genome)]
1) Nitrate => Nitrite. Nitrite + Acceptor + H2O <=> Nitrate + Reduced acceptor (R00798, EC 1.7.99.-). Catalysed by nitrate reductase (cytochrome): napA (CH48_448); nitrate reductase (cytochrome), electron transfer subunit: CH48_447. Alternatively: 2 Ferrocytochrome + Nitrate <=> 2 Ferricytochrome + Nitrite + H2O (R03071, EC 1.9.6.1). Catalysed by nitrate reductase (cytochrome): napA.
2) Nitrite => Ammonia. Ammonia + 3 NAD+ + 2 H2O <=> Nitrite + 3 NADH + 3 H+ (R00787, EC 1.7.1.15). Catalysed by nitrite reductase (NADH) large subunit: nirB (CH48_1408); nitrite reductase (NADH) small subunit: nirD (CH48_1409). Alternatively: Ammonia + 2 H2O + 6 Ferricytochrome c <=> Nitrite + 6 Ferrocytochrome c + 6 H+ (R05712, EC 1.7.2.2). Catalysed by nitrite reductase (cytochrome c-552): nrfA (CH48_56).

[Modules complete in this genome]
  Dissimilatory nitrate reduction, nitrate => ammonia (M00530)
